Oscillatoria-nigro-viridis (paromita98/RECONSTRUCTION-OF-GENOME-SCALE-METABOLIC-MODEL): D-arabinose degradation I
Organism: an organism or community that the file does not name
3 reactions and 4 genes.

- H2O + NAD + Glycolaldehyde ⇌ 2 H+ + NADH + Glycolate in the cytosol. glycolaldehyde:NAD+ oxidoreductase (EC 1.2.1.21), encoded by NC_019729_1_153372_151996 or NC_019729_1_3263747_3262245 or NC_019729_1_976207_977715. KEGG R01333; MetaNetX MNXR100060.
- L-Fuculose1-phosphate ⇌ Glycerone-phosphate + L-Lactaldehyde in the cytosol. L-Fuculose-1-phosphate lactaldehyde-lyase (EC 4.1.2.17), encoded by NC_019729_1_4736478_4737215. KEGG R02262; MetaNetX MNXR99470.
- H2O + NAD + L-Lactaldehyde → 2 H+ + NADH + L-Lactate in the cytosol. (S)-lactaldehyde:NAD+ oxidoreductase (EC 1.2.1.21), encoded by NC_019729_1_153372_151996 or NC_019729_1_3263747_3262245 or NC_019729_1_976207_977715. KEGG R01446; MetaNetX MNXR101018.